One subsystem of AGORA2 Bacillus cereus BDRD ST24, a genome-scale metabolic model of Bacillus cereus BDRD ST24, version 2.01: 12 reactions and 15 genes.

- apoprotein + CoA => acyl carrier protein + H+ + adenosine 3,5-bismonophosphate(4-) in the cytosol. acyl-carrier protein synthase (EC 2.7.8.7), encoded by BCERE0012_RS01185.
- ATP + pantetheine <=> ADP + H+ + Pantetheine 4-phosphate in the cytosol. ATP:Pantothenate 4-Phosphotransferase (EC 2.7.1.33), encoded by 526974.3.1883_9.peg or 526974.3.3518_8.peg.
- ATP + H+ + Pantetheine 4-phosphate => Dephospho-CoA + Diphosphate in the cytosol. Phosphopantetheine Adenylyltransferase (Ec 2.7.7.3), encoded by 526974.3.4325_15.peg or 526974.3.687_16.peg.
- ATP + Dephospho-CoA => ADP + CoA + H+ in the cytosol. Dephospho Coenzyme A Kinase (EC 2.7.1.24), encoded by 526974.3.5224_12.peg.
- 2-Dehydropantoate <=> 3-methyl-2-oxobutanoate + formaldehyde in the cytosol. 2 dehydropantoate formaldehyde lyase 3 methyl 2 oxobutanoate forming, encoded by BCERE0012_RS01625.
- 3-methyl-2-oxobutanoate + H2O + 5,10-Methylenetetrahydrofolate => 2-Dehydropantoate + 5,6,7,8-Tetrahydrofolate in the cytosol. 3-methyl-2-oxobutanoate hydroxymethyltransferase (EC 2.1.2.11), encoded by 526974.3.2046.peg.
- 2-Dehydropantoate + H+ + NADPH => NADP+ + (R)-Pantoate in the cytosol. 2-dehydropantoate 2-reductase (EC 1.1.1.169), encoded by 526974.3.2422.peg or 526974.3.4334.peg.
- beta-alanine + ATP + (R)-Pantoate => AMP + H+ + (R)-Pantothenate + Diphosphate in the cytosol. pantothenate synthase (EC 6.3.2.1), encoded by 526974.3.2047.peg.
- ATP + (R)-Pantothenate => D-4-Phosphopantothenate + ADP + H+ in the cytosol. Pantothenate Kinase (EC 2.7.1.33), encoded by 526974.3.1883_9.peg or 526974.3.3518_8.peg.
- D-4-Phosphopantothenate + ATP + L-cysteine => N-((R)-4-Phosphopantothenoyl)-L-cysteine + AMP + H+ + Diphosphate in the cytosol. Phosphopantothenate-Cysteine Ligase (EC 6.3.2.-, 6.3.2.5), encoded by BCERE0012_RS13815 or BCERE0012_RS18180.
- N-((R)-4-Phosphopantothenoyl)-L-cysteine + H+ => CO2 + Pantetheine 4-phosphate in the cytosol. Phosphopantothenoylcysteine Decarboxylase (EC 4.1.1.36), encoded by 526974.3.4388.peg.
- D-4-Phosphopantothenate + CTP + L-cysteine => N-((R)-4-Phosphopantothenoyl)-L-cysteine + CMP + H+ + Diphosphate in the cytosol. (R)-4-Phosphopantothenate:L-Cysteine Ligase Ec:6.3.2.5, encoded by 526974.3.3498.peg or 526974.3.4388.peg.

Genes: BCERE0012_RS01625, BCERE0012_RS01185, 526974.3.5224_12.peg, 526974.3.2422.peg, 526974.3.4334.peg, 526974.3.2046.peg, 526974.3.2047.peg, 526974.3.1883_9.peg, 526974.3.3518_8.peg, 526974.3.4388.peg, BCERE0012_RS13815, BCERE0012_RS18180, 526974.3.4325_15.peg, 526974.3.687_16.peg, 526974.3.3498.peg

Subsystem: CoA synthesis